DBVPG1373 (cdanielmachado/yeast_36_strains): Phospholipid Biosynthesis
Organism: Saccharomyces cerevisiae S288C
34 reactions and 32 genes.
The model file names no subsystems; reactions are grouped by the subsystem or pathway that their identifiers have in BiGG, VMH, KEGG or MetaCyc, so a group may be only a fragment of its pathway.

- CTP + H+ + 0.01 Phosphatidate yeast specific <-> 0.01 CDPdiacylglycerol yeast specific + Diphosphate in the mitochondria. CDP Diacylglycerol synthetase  yeast specific  mitochondrial, encoded by CDS1 [YBR029C].
- 0.01 CDPdiacylglycerol yeast specific + Glycerol 3-phosphate <-> CMP + H+ + 0.01 Phosphatidylglycerophosphate yeast specific in the mitochondria. CDP diacylglycerol  serine O phosphatidyltransferae  yeast specific  mitochondrial, encoded by PGS1 [YCL004W].
- H2O + 0.01 Phosphatidylglycerophosphate yeast specific -> 0.01 Phosphatidylglycerol yeast specific + Phosphate in the mitochondria. Phosphatidylglycerol phosphate phosphatase A  yeast specific  mitochondrial, no gene assigned.
- 0.01 CDPdiacylglycerol yeast specific + 0.01 Phosphatidylglycerol yeast specific -> 0.01 Cardiolipin yeast specific + CMP + H+ in the mitochondria. Cardiolipin synthase  yeast specific  mitochondrial, encoded by CRD1 [YDL142C].
- 0.01 CDPdiacylglycerol yeast specific + L-Serine <-> CMP + H+ + 0.01 Phosphatidylserine yeast specific in the mitochondria. Phosphatidylserine synthase  yeast specific  mitochondrial, encoded by CHO1 [YER026C].
- H+ + 0.01 Phosphatidylserine yeast specific -> CO2 + 0.01 Phosphatidylethanolamine yeast specific in the mitochondria. Phosphatidylserine decarboxylase  yeast specific  mitochondrial, encoded by PSD1 [YNL169C].
- 0.02 Decanoyl-CoA (n-C10:0CoA) + 0.06 Dodecanoyl-CoA (n-C12:0CoA) + Glycerol 3-phosphate + 0.17 Hexadecenoyl-CoA (n-C16:1CoA) + 0.09 Octadecynoyl CoA n C182CoA + 0.24 Octadecenoyl-CoA (n-C18:1CoA) + 0.27 Palmitoyl-CoA (n-C16:0CoA) + 0.05 Stearoyl-CoA (n-C18:0CoA) + 0.1 Tetradecanoyl-CoA (n-C14:0CoA) -> 0.01 1 Acyl sn glycerol 3 phosphate + CoA in the cytosol. Glycerol 3 phosphate acyltransferase  glycerol 3 phosphate   yeast specific, encoded by GPT2 [YKR067W] or SCT1 [YBL011W].
- 0.01 1 Acyl sn glycerol 3 phosphate + 0.02 Decanoyl-CoA (n-C10:0CoA) + 0.06 Dodecanoyl-CoA (n-C12:0CoA) + 0.17 Hexadecenoyl-CoA (n-C16:1CoA) + 0.09 Octadecynoyl CoA n C182CoA + 0.24 Octadecenoyl-CoA (n-C18:1CoA) + 0.27 Palmitoyl-CoA (n-C16:0CoA) + 0.05 Stearoyl-CoA (n-C18:0CoA) + 0.1 Tetradecanoyl-CoA (n-C14:0CoA) -> CoA + 0.01 Phosphatidate yeast specific in the cytosol. 1 Acyl glycerol 3 phosphate acyltransferase  yeast specific, encoded by SLC1 [YDL052C] or unknown gene.
- H2O + 0.01 Phosphatidate yeast specific -> 0.01 1 2 Diacylglycerol yeast specific + Phosphate in the cytosol. Diacylglycerol pyrophosphate phosphatase  yeast specific, encoded by LPP1 [YDR503C] or DPP1 [YDR284C].
- 0.01 1 2 Diacylglycerol yeast specific + CDPcholine -> CMP + H+ + 0.01 Phosphatidylcholine yeast specific in the cytosol. Diacylglycerol cholinephosphotransferase  yeast specific, encoded by CPT1 [YNL130C] or EPT1 [YHR123W].
- 0.01 1 2 Diacylglycerol yeast specific + CDPethanolamine <-> CMP + H+ + 0.01 Phosphatidylethanolamine yeast specific in the cytosol. Ethanolaminephosphotransferase  yeast specific, encoded by EPT1 [YHR123W].
- S-Adenosyl-L-methionine + 0.01 Phosphatidylethanolamine yeast specific -> S-Adenosyl-L-homocysteine + H+ + 0.01 Phosphatidyl N methylethanolamine yeast specific in the cytosol. Phosphatidylethanolamine N methyltransferase  yeast specific, encoded by CHO2 [YGR157W].
- S-Adenosyl-L-methionine + 0.01 Phosphatidyl N methylethanolamine yeast specific -> S-Adenosyl-L-homocysteine + H+ + 0.01 Phosphatidyl N dimethylethanolamine in the cytosol. Methylene fatty acyl phospholipid synthase  yeast specific, encoded by OPI3 [YJR073C].
- S-Adenosyl-L-methionine + 0.01 Phosphatidyl N dimethylethanolamine -> S-Adenosyl-L-homocysteine + H+ + 0.01 Phosphatidylcholine yeast specific in the cytosol. Phosphatidyl N methylethanolamine N methyltransferase  yeast specific, encoded by OPI3 [YJR073C].
- CTP + H+ + 0.01 Phosphatidate yeast specific <-> 0.01 CDPdiacylglycerol yeast specific + Diphosphate in the cytosol. CDP Diacylglycerol synthetase  yeast specific, encoded by CDS1 [YBR029C].
- 0.01 CDPdiacylglycerol yeast specific + Myo-Inositol -> CMP + H+ + 0.01 Phosphatidyl 1D myo inositol yeast specific in the cytosol. Phosphatidylinositol synthase  yeast specific, encoded by PIS1 [YPR113W].
- ATP + 0.01 Phosphatidyl 1D myo inositol yeast specific -> ADP + H+ + 0.01 Phosphatidyl 1D myo 3 inositol yeast specific in the cytosol. 1 phosphatidylinositol 3 kinase  yeast specific, encoded by VPS34 [YLR240W] or TOR2 [YKL203C] or TOR1 [YJR066W].
- ATP + 0.01 Phosphatidyl 1D myo 3 inositol yeast specific -> ADP + H+ + 0.01 Phosphatidyl 1D myo inositol 3 4 bisphosphate yeast specific in the cytosol. Phosphatidylinositol 3 phosphate 4 kinase  yeast specific, no gene assigned.
- ATP + 0.01 Phosphatidyl 1D myo 3 inositol yeast specific -> ADP + H+ + 0.01 1 Phosphatidyl D myo inositol 3 5 bisphosphate yeast specific in the cytosol. Phosphatidylinositol 3 phosphate 5 kinase  yeast specfic, encoded by FAB1 [YFR019W].
- H2O + 0.01 1 Phosphatidyl D myo inositol 3 5 bisphosphate yeast specific -> Phosphate + 0.01 Phosphatidyl 1D myo 3 inositol yeast specific in the cytosol. 1 phosphatidylinositol 3 5 bisphosphate 5 phosphatase  yeast specific, encoded by INP53 [YOR109W] or INP52 [YNL106C] or SAC1 [YKL212W].
- ATP + 0.01 Phosphatidyl 1D myo inositol yeast specific -> ADP + H+ + 0.01 Phosphatidyl 1D myo 4 inositol yeast specific in the cytosol. Phosphatidylinositol 4 kinase  yeast specific, encoded by PIK1 [YNL267W] or STT4 [YLR305C].
- ATP + 0.01 Phosphatidyl 1D myo 4 inositol yeast specific -> ADP + H+ + 0.01 1 Phosphatidyl D myo inositol 4 5 bisphosphate yeast specific in the cytosol. Phosphatidylinositol 4 phosphate 5 kinase  yeast specfic, encoded by MSS4 [YDR208W].
- H2O + 0.01 1 Phosphatidyl D myo inositol 4 5 bisphosphate yeast specific -> Phosphate + 0.01 Phosphatidyl 1D myo 4 inositol yeast specific in the cytosol. 1 phosphatidylinositol 4 5 bisphosphate 5 phosphatase  yeast specific, encoded by INP54 [YOL065C] or INP52 [YNL106C] or INP53 [YOR109W] or INP51 [YIL002C].
- H2O + 0.01 1 Phosphatidyl D myo inositol 4 5 bisphosphate yeast specific -> 0.01 1 2 Diacylglycerol yeast specific + H+ + 1D myo Inositol 1 4 5 trisphosphate in the cytosol. 1 phosphatidylinositol 4 5 bisphosphate phosphodiesterase  yeast specific, encoded by PLC1 [YPL268W].
- 0.01 CDPdiacylglycerol yeast specific + L-Serine <-> CMP + H+ + 0.01 Phosphatidylserine yeast specific in the cytosol. Phosphatidylserine synthase  yeast specific, encoded by CHO1 [YER026C].
- ATP + 0.01 Phosphatidate yeast specific -> ADP + 0.01 Diacylglycerol pyrophosphate yeast specific in the cytosol. Phosphatidate kinase  yeast specific, no gene assigned.
- 0.01 Diacylglycerol pyrophosphate yeast specific + H2O -> H+ + 0.01 Phosphatidate yeast specific + Phosphate in the cytosol. Lipid phosphate phosphatase  yeast specific, encoded by DPP1 [YDR284C] or LPP1 [YDR503C].
- 0.02 Decanoyl-CoA (n-C10:0CoA) + 0.06 Dodecanoyl-CoA (n-C12:0CoA) + Dihydroxyacetone phosphate + 0.17 Hexadecenoyl-CoA (n-C16:1CoA) + 0.09 Octadecynoyl CoA n C182CoA + 0.24 Octadecenoyl-CoA (n-C18:1CoA) + 0.27 Palmitoyl-CoA (n-C16:0CoA) + 0.05 Stearoyl-CoA (n-C18:0CoA) + 0.1 Tetradecanoyl-CoA (n-C14:0CoA) -> 0.01 1 Acyl glycerone 3 phosphate yeast specific + CoA in the cytosol. Glycerol 3 phosphate acyltransferase  glycerone phosphate   yeast specific, encoded by GPT2 [YKR067W] or SCT1 [YBL011W].
- 0.01 1 Acyl glycerone 3 phosphate yeast specific + H+ + NADPH -> 0.01 1 Acyl sn glycerol 3 phosphate + NADP+ in the cytosol. Acyldihydroxyacetonephosphate reductase  yeast specific, encoded by AYR1 [YIL124W].
- 0.01 1 Acyl sn glycerol 3 phosphocholine yeast specific + 0.02 Decanoyl-CoA (n-C10:0CoA) + 0.06 Dodecanoyl-CoA (n-C12:0CoA) + 0.17 Hexadecenoyl-CoA (n-C16:1CoA) + 0.09 Octadecynoyl CoA n C182CoA + 0.24 Octadecenoyl-CoA (n-C18:1CoA) + 0.27 Palmitoyl-CoA (n-C16:0CoA) + 0.05 Stearoyl-CoA (n-C18:0CoA) + 0.1 Tetradecanoyl-CoA (n-C14:0CoA) -> CoA + 0.01 Phosphatidylcholine yeast specific in the cytosol. Lyso phosphatidylcholine acyltransferase acyltransferase  yeast specific, encoded by TAZ1 [YPR140W].
- ATP + 1D myo Inositol 1 3 4 5 6 pentakisphosphate -> ADP + H+ + Myo-Inositol hexakisphosphate in the nucleus. Inositol 1 3 4 5 6 pentakisphosphate 2 kinase  nuclear, encoded by IPK1 [YDR315C].
- ATP + 0.01 Phosphatidyl 1D myo inositol yeast specific -> ADP + H+ + 0.01 Phosphatidyl 1D myo 4 inositol yeast specific in the nucleus. Phosphatidylinositol 4 kinase  nuclear  yeast specifc, encoded by PIK1 [YNL267W].
- H+ + 0.01 Phosphatidylserine yeast specific -> CO2 + 0.01 Phosphatidylethanolamine yeast specific in the golgi apparatus. Phosphatidylserine decarboxylase  yeast specific  Golgi, encoded by PSD2 [YGR170W].
- H+ + 0.01 Phosphatidylserine yeast specific -> CO2 + 0.01 Phosphatidylethanolamine yeast specific in the vacuole. Phosphatidylserine decarboxylase  yeast specific  vacuolar, encoded by PSD2 [YGR170W].

Genes: AYR1, SLC1, PGS1, CRD1, CPT1, EPT1, LPP1, DPP1, CDS1, GPT2, SCT1, TAZ1, OPI3, IPK1, CHO2, INP53, INP52, SAC1, FAB1, INP54, INP51, PLC1, MSS4, VPS34, TOR2, TOR1, PIK1, STT4, PIS1, PSD2, PSD1, CHO1